# Cardiolipin Biosynthesis CL(a-15:0/a-15:0/a-17:0/i-19:0) (SMP0413988)

Organism: Mus musculus
Category: Metabolite Pathway / Metabolic

## Summary
Cardiolipin (CL) is an important component of the inner mitochondrial membrane where it constitutes about 20% of the total lipid composition. It is essential for the optimal function of numerous enzymes that are involved in mitochondrial energy metabolism (Wikipedia). Cardiolipin biosynthesis occurs mainly in the mitochondria, but there also exists an alternative synthesis route for CDP-diacylglycerol that takes place in the endoplasmic reticulum. This second route may supplement this pathway. All membrane-localized enzymes are coloured dark green in the image. First, dihydroxyacetone phosphate (or glycerone phosphate) from glycolysis is used by the cytosolic enzyme glycerol-3-phosphate dehydrogenase [NAD(+)] to synthesize sn-glycerol 3-phosphate. Second, the mitochondrial outer membrane enzyme glycerol-3-phosphate acyltransferase esterifies an acyl-group to the sn-1 position of sn-glycerol 3-phosphate to form 1-acyl-sn-glycerol 3-phosphate (lysophosphatidic acid or LPA). Third, the enzyme 1-acyl-sn-glycerol-3-phosphate acyltransferase converts LPA into phosphatidic acid (PA or 1,2-diacyl-sn-glycerol 3-phosphate) by esterifying an acyl-group to the sn-2 position of the glycerol backbone. PA is then transferred to the inner mitochondrial membrane to continue cardiolipin synthesis. Fourth, magnesium-dependent phosphatidate cytidylyltransferase catalyzes the conversion of PA into CDP-diacylglycerol. Fifth, CDP-diacylglycerol--glycerol-3-phosphate 3-phosphatidyltransferase synthesizes phosphatidylglycerophosphate (PGP). Sixth, phosphatidylglycerophosphatase and protein-tyrosine phosphatase dephosphorylates PGP to form phosphatidylglycerol (PG). Last, cardiolipin synthase catalyzes the synthesis of cardiolipin by transferring a phosphatidyl group from a second CDP-diacylglycerol to PG. It requires a divalent metal cation cofactor.

## References
PMID 3027100, PMID 3755721, PMID 3015943, PMID 1721057, PMID 16682971, PMID 16141072